# Metabolic pathways - Borreliella yangtzensis (part 1 of 2)
KEGG pathway byn01100
Organism: Borreliella yangtzensis (Prokaryotes > Bacteria > Spirochaetota > Borreliella)
Projected from a reference pathway through KEGG orthologs, so not all of it need apply to this organism.
Class: Pathway map

Glycolysis, core module involving three-carbon compounds (module M00002, complete in this genome):
1. Glycerone phosphate <=> D-Glyceraldehyde 3-phosphate. D-Glyceraldehyde 3-phosphate <=> Glycerone phosphate (R01015, EC 5.3.1.1). Catalysed by triosephosphate isomerase (TIM): tpiA (QIA34_00835).
2. D-Glyceraldehyde 3-phosphate <=> 3-Phospho-D-glyceroyl phosphate. D-Glyceraldehyde 3-phosphate + Orthophosphate + NAD+ <=> 3-Phospho-D-glyceroyl phosphate + NADH + H+ (R01061, EC 1.2.1.12). Catalysed by glyceraldehyde 3-phosphate dehydrogenase (phosphorylating): gap (QIA34_00845).
3. 3-Phospho-D-glyceroyl phosphate <=> 3-Phospho-D-glycerate. ATP + 3-Phospho-D-glycerate <=> ADP + 3-Phospho-D-glyceroyl phosphate (R01512, EC 2.7.2.3). Catalysed by phosphoglycerate kinase: QIA34_00840.
4. 3-Phospho-D-glycerate <=> 2-Phospho-D-glycerate. 2-Phospho-D-glycerate <=> 3-Phospho-D-glycerate (R01518, EC 5.4.2.11). Catalysed by 2,3-bisphosphoglycerate-dependent phosphoglycerate mutase: gpmA (QIA34_03875).
5. 2-Phospho-D-glycerate <=> Phosphoenolpyruvate. 2-Phospho-D-glycerate <=> Phosphoenolpyruvate + H2O (R00658, EC 4.2.1.11). Catalysed by enolase 1/2/3: eno (QIA34_02220).
6. Phosphoenolpyruvate <=> Pyruvate. ATP + Pyruvate <=> ADP + Phosphoenolpyruvate (R00200, EC 2.7.1.40). Catalysed by pyruvate kinase: pyk (QIA34_02275).

Pyrimidine ribonucleotide biosynthesis, UMP => UDP/UTP,CDP/CTP (module M00052, complete in this genome):
1. UMP <=> UDP. ATP + UMP <=> ADP + UDP (R00158, EC 2.7.4.22). Catalysed by uridylate kinase: pyrH (QIA34_03405).
2. UDP <=> UTP. ATP + UDP <=> ADP + UTP (R00156, EC 2.7.4.6). Catalysed by nucleoside-diphosphate kinase: QIA34_02885.
3. UTP <=> CTP. ATP + UTP + Ammonia <=> ADP + Orthophosphate + CTP (R00571, EC 6.3.4.2). Catalysed by CTP synthase: pyrG (QIA34_03425). Alternatively: ATP + UTP + L-Glutamine + H2O <=> ADP + Orthophosphate + CTP + L-Glutamate (R00573, EC 6.3.4.2). Catalysed by CTP synthase: pyrG.
4. CTP <=> CDP. ATP + CDP <=> ADP + CTP (R00570, EC 2.7.4.6). Catalysed by nucleoside-diphosphate kinase: QIA34_02885.

Pentose phosphate pathway, oxidative phase, glucose-6P => ribulose-5P (module M00006, complete in this genome):
1. beta-D-Glucose 6-phosphate <=> D-Glucono-1,5-lactone 6-phosphate. beta-D-Glucose 6-phosphate + NADP+ <=> D-Glucono-1,5-lactone 6-phosphate + NADPH + H+ (R02736, EC 1.1.1.363, 1.1.1.49). Catalysed by glucose-6-phosphate 1-dehydrogenase: zwf (QIA34_03765). Alternatively: beta-D-Glucose 6-phosphate + NAD+ <=> D-Glucono-1,5-lactone 6-phosphate + NADH + H+ (R10907, EC 1.1.1.363). Catalysed by glucose-6-phosphate 1-dehydrogenase: zwf.
2. D-Glucono-1,5-lactone 6-phosphate <=> 6-Phospho-D-gluconate. D-Glucono-1,5-lactone 6-phosphate + H2O <=> 6-Phospho-D-gluconate (R02035, EC 3.1.1.31). Catalysed by 6-phosphogluconolactonase: pgl (QIA34_01665).
3. 6-Phospho-D-gluconate <=> D-Ribulose 5-phosphate. 6-Phospho-D-gluconate + NADP+ <=> D-Ribulose 5-phosphate + CO2 + NADPH + H+ (R01528, EC 1.1.1.44). Catalysed by 6-phosphogluconate dehydrogenase: gnd (QIA34_03350). Alternatively: 6-Phospho-D-gluconate + NAD+ <=> D-Ribulose 5-phosphate + CO2 + NADH + H+ (R10221, EC 1.1.1.343). Catalysed by 6-phosphogluconate dehydrogenase: gnd.

Coenzyme A biosynthesis, pantothenate => CoA (module M00120, complete in this genome):
1. Pantothenate <=> D-4'-Phosphopantothenate. ATP + Pantothenate <=> ADP + D-4'-Phosphopantothenate (R03018, EC 2.7.1.33). Catalysed by type III pantothenate kinase: QIA34_03175.
2. D-4'-Phosphopantothenate <=> (R)-4'-Phosphopantothenoyl-L-cysteine. CTP + D-4'-Phosphopantothenate + L-Cysteine <=> CMP + Diphosphate + (R)-4'-Phosphopantothenoyl-L-cysteine (R04231, EC 6.3.2.5). Catalysed by phosphopantothenoylcysteine decarboxylase / phosphopantothenate---cysteine ligase: coaBC (QIA34_04660).
3. (R)-4'-Phosphopantothenoyl-L-cysteine <=> Pantetheine 4'-phosphate. (R)-4'-Phosphopantothenoyl-L-cysteine <=> Pantetheine 4'-phosphate + CO2 (R03269, EC 4.1.1.36). Catalysed by phosphopantothenoylcysteine decarboxylase / phosphopantothenate---cysteine ligase: coaBC.
4. Pantetheine 4'-phosphate <=> Dephospho-CoA. ATP + Pantetheine 4'-phosphate <=> Diphosphate + Dephospho-CoA (R03035, EC 2.7.7.3). Catalysed by pantetheine-phosphate adenylyltransferase: coaD (QIA34_04090).
5. Dephospho-CoA <=> CoA. ATP + Dephospho-CoA <=> ADP + CoA (R00130, EC 2.7.1.24). Catalysed by dephospho-CoA kinase: coaE (QIA34_03280).

Phosphate acetyltransferase-acetate kinase pathway, acetyl-CoA => acetate (module M00579, complete in this genome):
1. Acetyl-CoA <=> Acetyl phosphate. Acetyl-CoA + Orthophosphate <=> CoA + Acetyl phosphate (R00230, EC 2.3.1.8). Catalysed by phosphate acetyltransferase: pta (QIA34_03495).
2. Acetyl phosphate <=> Acetate. ATP + Acetate <=> ADP + Acetyl phosphate (R00315, EC 2.7.2.1). Catalysed by acetate kinase: QIA34_03685.

Glycolysis (Embden-Meyerhof pathway), glucose => pyruvate (module M00001, partly present):
1. alpha-D-Glucose <=> alpha-D-Glucose 6-phosphate. Reaction R01786 or R02189 or R09085. No gene is listed for this step.
2. alpha-D-Glucose 6-phosphate <=> D-Fructose 6-phosphate (R13199, EC 5.3.1.9). Catalysed by glucose-6-phosphate isomerase: QIA34_04240.
3. D-Fructose 6-phosphate <=> D-Fructose 1,6-bisphosphate. ATP + D-Fructose 6-phosphate <=> ADP + D-Fructose 1,6-bisphosphate (R00756, EC 2.7.1.11). Catalysed by 6-phosphofructokinase 1: QIA34_04225.
4. D-Fructose 1,6-bisphosphate <=> Glycerone phosphate + D-Glyceraldehyde 3-phosphate (R01068, EC 4.1.2.13). Catalysed by fructose-bisphosphate aldolase, class II: fbaA (QIA34_02770).
5. Glycerone phosphate <=> D-Glyceraldehyde 3-phosphate. Reaction R01015 (tpiA), as in step 1 of module M00002.
6. D-Glyceraldehyde 3-phosphate <=> 3-Phospho-D-glyceroyl phosphate. Reaction R01061 (gap), as in step 2 of module M00002.
7. 3-Phospho-D-glyceroyl phosphate <=> 3-Phospho-D-glycerate. Reaction R01512 (QIA34_00840), as in step 3 of module M00002.
8. 3-Phospho-D-glycerate <=> 2-Phospho-D-glycerate. Reaction R01518 (gpmA), as in step 4 of module M00002.
9. 2-Phospho-D-glycerate <=> Phosphoenolpyruvate. Reaction R00658 (eno), as in step 5 of module M00002.
10. Phosphoenolpyruvate <=> Pyruvate. Reaction R00200 (pyk), as in step 6 of module M00002.

Pentose phosphate pathway (Pentose phosphate cycle) (module M00004, partly present):
1. beta-D-Glucose 6-phosphate <=> D-Glucono-1,5-lactone 6-phosphate. Reaction R02736 (zwf), as in step 1 of module M00006. Alternatively: Reaction R10907 (zwf), as in step 1 of module M00006.
2. D-Glucono-1,5-lactone 6-phosphate <=> 6-Phospho-D-gluconate. Reaction R02035 (pgl), as in step 2 of module M00006.
3. 6-Phospho-D-gluconate <=> D-Ribulose 5-phosphate. Reaction R01528 (gnd), as in step 3 of module M00006. Alternatively: Reaction R10221 (gnd), as in step 3 of module M00006.
4. D-Ribulose 5-phosphate <=> D-Xylulose 5-phosphate. Reaction R01529. No gene is listed for this step.
5. From the product of step 3: D-Ribulose 5-phosphate <=> D-Ribose 5-phosphate. D-Ribose 5-phosphate <=> D-Ribulose 5-phosphate (R01056, EC 5.3.1.6). Catalysed by ribose 5-phosphate isomerase A: rpiA (QIA34_03870).
6. D-Ribose 5-phosphate + D-Xylulose 5-phosphate <=> Sedoheptulose 7-phosphate + D-Glyceraldehyde 3-phosphate. Reaction R01641. No gene is listed for this step.
7. Sedoheptulose 7-phosphate + D-Glyceraldehyde 3-phosphate <=> D-Erythrose 4-phosphate + D-Fructose 6-phosphate. Reaction R08575. No gene is listed for this step.
8. D-Erythrose 4-phosphate + D-Xylulose 5-phosphate <=> D-Fructose 6-phosphate + D-Glyceraldehyde 3-phosphate. Reaction R01067. No gene is listed for this step.
9. D-Fructose 6-phosphate <=> alpha-D-Glucose 6-phosphate. Reaction R13199 (QIA34_04240), as in step 2 of module M00001.
10. alpha-D-Glucose 6-phosphate <=> beta-D-Glucose 6-phosphate (R02739, EC 5.3.1.9). Catalysed by glucose-6-phosphate isomerase: QIA34_04240.

C5 isoprenoid biosynthesis, mevalonate pathway (module M00095, partly present):
1. Acetyl-CoA <=> Acetoacetyl-CoA. 2 Acetyl-CoA <=> CoA + Acetoacetyl-CoA (R00238, EC 2.3.1.9). Catalysed by acetyl-CoA C-acetyltransferase: QIA34_01100.
2. Acetoacetyl-CoA + Acetyl-CoA <=> (S)-3-Hydroxy-3-methylglutaryl-CoA. (S)-3-Hydroxy-3-methylglutaryl-CoA + CoA <=> Acetyl-CoA + H2O + Acetoacetyl-CoA (R01978, EC 2.3.3.10). Catalysed by hydroxymethylglutaryl-CoA synthase: QIA34_04000.
3. (S)-3-Hydroxy-3-methylglutaryl-CoA <=> (R)-Mevalonate. Reaction R02082. No gene is listed for this step.
4. (R)-Mevalonate <=> (R)-5-Phosphomevalonate. ATP + (R)-Mevalonate <=> ADP + (R)-5-Phosphomevalonate (R02245, EC 2.7.1.36). Catalysed by mevalonate kinase: mvk (QIA34_04025).
5. (R)-5-Phosphomevalonate <=> (R)-5-Diphosphomevalonate. ATP + (R)-5-Phosphomevalonate <=> ADP + (R)-5-Diphosphomevalonate (R03245, EC 2.7.4.2). Catalysed by phosphomevalonate kinase: QIA34_04020.
6. (R)-5-Diphosphomevalonate <=> Isopentenyl diphosphate. ATP + (R)-5-Diphosphomevalonate <=> ADP + Orthophosphate + Isopentenyl diphosphate + CO2 (R01121, EC 4.1.1.33). Catalysed by diphosphomevalonate decarboxylase: mvaD (QIA34_04015).
7. Isopentenyl diphosphate <=> Dimethylallyl diphosphate (R01123, EC 5.3.3.2). Catalysed by isopentenyl-diphosphate Delta-isomerase: fni (QIA34_04005).

Guanine ribonucleotide biosynthesis, IMP => GDP,GTP (module M00050, partly present):
1. IMP <=> Xanthosine 5'-phosphate. IMP + NAD+ + H2O <=> Xanthosine 5'-phosphate + NADH + H+ (R01130, EC 1.1.1.205). Catalysed by IMP dehydrogenase: QIA34_00080.
2. Xanthosine 5'-phosphate <=> GMP. ATP + Xanthosine 5'-phosphate + Ammonia <=> AMP + Diphosphate + GMP (R01230, EC 6.3.5.2). Catalysed by GMP synthase (glutamine-hydrolysing): guaA (QIA34_00085). Alternatively: ATP + Xanthosine 5'-phosphate + L-Glutamine + H2O <=> AMP + Diphosphate + GMP + L-Glutamate (R01231, EC 6.3.5.2). Catalysed by GMP synthase (glutamine-hydrolysing): guaA.
3. GMP <=> GDP. Reaction R00332. No gene is listed for this step.
4. GDP <=> GTP. ATP + GDP <=> ADP + GTP (R00330, EC 2.7.4.6). Catalysed by nucleoside-diphosphate kinase: QIA34_02885.

Deoxyribonucleotide biosynthesis, ADP/GDP/CDP/UDP => dATP/dGTP/dCTP/dUTP (module M00053, partly present):
1. ADP <=> dADP. Reaction R02017. No gene is listed for this step.
2. dADP <=> dATP. ATP + dADP <=> ADP + dATP (R01137, EC 2.7.4.6). Catalysed by nucleoside-diphosphate kinase: QIA34_02885.
3. New starting compound: GDP <=> dGDP. Reaction R02019. No gene is listed for this step.
4. dGDP <=> dGTP. ATP + dGDP <=> ADP + dGTP (R01857, EC 2.7.4.6). Catalysed by nucleoside-diphosphate kinase: QIA34_02885.
5. New starting compound: CDP <=> dCDP. Reaction R02024. No gene is listed for this step.
6. dCDP <=> dCTP. ATP + dCDP <=> ADP + dCTP (R02326, EC 2.7.4.6). Catalysed by nucleoside-diphosphate kinase: QIA34_02885.
7. New starting compound: UDP <=> dUDP. Reaction R02018. No gene is listed for this step.
8. dUDP <=> dUTP. ATP + dUDP <=> ADP + dUTP (R02331, EC 2.7.4.6). Catalysed by nucleoside-diphosphate kinase: QIA34_02885.

C1-unit interconversion, prokaryotes (module M00140, partly present):
1. Tetrahydrofolate <=> 5,10-Methylenetetrahydrofolate. 5,10-Methylenetetrahydrofolate + Glycine + H2O <=> Tetrahydrofolate + L-Serine (R00945, EC 2.1.2.1). Catalysed by glycine hydroxymethyltransferase: glyA (QIA34_03555).
2. 5,10-Methylenetetrahydrofolate <=> 5,10-Methenyltetrahydrofolate. 5,10-Methylenetetrahydrofolate + NADP+ <=> 5,10-Methenyltetrahydrofolate + NADPH (R01220, EC 1.5.1.5). Catalysed by methylenetetrahydrofolate dehydrogenase (NADP+) / methenyltetrahydrofolate cyclohydrolase: QIA34_00695.
3. 5,10-Methenyltetrahydrofolate <=> 10-Formyltetrahydrofolate. 5,10-Methenyltetrahydrofolate + H2O <=> 10-Formyltetrahydrofolate + H+ (R01655, EC 3.5.4.9). Catalysed by methylenetetrahydrofolate dehydrogenase (NADP+) / methenyltetrahydrofolate cyclohydrolase: QIA34_00695.
4. 10-Formyltetrahydrofolate <=> Tetrahydrofolate. Reaction R00943. No gene is listed for this step.

Cysteine biosynthesis, methionine => cysteine (module M00609, partly present):
1. L-Methionine <=> S-Adenosyl-L-methionine. Orthophosphate + Diphosphate + S-Adenosyl-L-methionine <=> ATP + L-Methionine + H2O (R00177, EC 2.5.1.6). Catalysed by S-adenosylmethionine synthetase: metK (QIA34_02405).
2. S-Adenosyl-L-methionine <=> S-Adenosyl-L-homocysteine. Reaction R10404. No gene is listed for this step.
3. S-Adenosyl-L-homocysteine <=> S-Ribosyl-L-homocysteine. S-Adenosyl-L-homocysteine + H2O <=> S-Ribosyl-L-homocysteine + Adenine (R00194, EC 3.2.2.9). Catalysed by adenosylhomocysteine nucleosidase: QIA34_02400, QIA34_03490, QIA34_04830.
4. S-Ribosyl-L-homocysteine <=> L-Homocysteine. S-Ribosyl-L-homocysteine <=> (S)-4,5-Dihydroxypentane-2,3-dione + L-Homocysteine (R01291, EC 4.4.1.21). Catalysed by S-ribosylhomocysteine lyase: QIA34_02410.
5. L-Homocysteine <=> L-Cystathionine. Reaction R10305. No gene is listed for this step.
6. L-Cystathionine <=> L-Cysteine. Reaction R01001. No gene is listed for this step.

Adenine ribonucleotide biosynthesis, IMP => ADP,ATP (module M00049, partly present):
1. IMP <=> N6-(1,2-Dicarboxyethyl)-AMP. Reaction R01135. No gene is listed for this step.
2. N6-(1,2-Dicarboxyethyl)-AMP <=> AMP. Reaction R01083. No gene is listed for this step.
3. AMP <=> ADP. ATP + AMP <=> 2 ADP (R00127, EC 2.7.4.3). Catalysed by adenylate kinase: QIA34_02615.
4. ADP <=> ATP. ATP + NDP <=> ADP + Nucleoside triphosphate (R00331, EC 2.7.4.6). Catalysed by nucleoside-diphosphate kinase: QIA34_02885.

GDP-Man biosynthesis, Fru-6P => GDP-Man (module M01000, partly present):
1. D-Fructose 6-phosphate <=> D-Mannose 6-phosphate. D-Mannose 6-phosphate <=> D-Fructose 6-phosphate (R00772, EC 5.3.1.8). Catalysed by mannose-6-phosphate isomerase: manA (QIA34_02570).
2. D-Mannose 6-phosphate <=> D-Mannose 1-phosphate (R01818, EC 5.4.2.8). Catalysed by phosphomannomutase: QIA34_04770.
3. D-Mannose 1-phosphate <=> GDP-mannose. Reaction R00885. No gene is listed for this step.

Further reactions:
- 3-Oxohexanoyl-CoA <=> Butanoyl-CoA + Acetyl-CoA. Acetyl-CoA + Butanoyl-CoA <=> CoA + 3-Oxohexanoyl-CoA (R01177, EC 2.3.1.9). Catalysed by acetyl-CoA C-acetyltransferase: QIA34_01100.
- D-Erythrose 4-phosphate + Glycerone phosphate <=> Sedoheptulose 1,7-bisphosphate. Sedoheptulose 1,7-bisphosphate <=> Glycerone phosphate + D-Erythrose 4-phosphate (R01829, EC 4.1.2.13). Catalysed by fructose-bisphosphate aldolase, class II: fbaA.
- 5'-Methylthioadenosine <=> 5-Methylthio-D-ribose. 5'-Methylthioadenosine + H2O <=> Adenine + 5-Methylthio-D-ribose (R01401, EC 3.2.2.9). Catalysed by adenosylhomocysteine nucleosidase: QIA34_02400, QIA34_03490, QIA34_04830.
- 5'-Methylthioadenosine <=> S-Methyl-5-thio-D-ribose 1-phosphate. 5'-Methylthioadenosine + Orthophosphate <=> Adenine + S-Methyl-5-thio-D-ribose 1-phosphate (R01402, EC 2.4.2.28). Catalysed by purine-nucleoside/S-methyl-5'-thioadenosine phosphorylase / adenosine deaminase: pgeF (QIA34_02905).
- L-Glutamate <=> L-Glutamyl-tRNA(Glu). tRNA(Glu) + L-Glutamate + ATP <=> L-Glutamyl-tRNA(Glu) + Diphosphate + AMP (R05578, EC 6.1.1.17). Catalysed by glutamyl-tRNA synthetase: gltX (QIA34_02385).
- 2-Phosphoglycolate <=> Glycolate. 2-Phosphoglycolate + H2O <=> Glycolate + Orthophosphate (R01334, EC 3.1.3.18). Catalysed by phosphoglycolate phosphatase: QIA34_03965.
- Guanosine <=> alpha-D-Ribose 1-phosphate. Guanosine + Orthophosphate <=> Guanine + alpha-D-Ribose 1-phosphate (R02147, EC 2.4.2.1). Catalysed by purine-nucleoside/S-methyl-5'-thioadenosine phosphorylase / adenosine deaminase: pgeF.
- Nicotinate D-ribonucleotide <=> Deamino-NAD+. ATP + Nicotinate D-ribonucleotide <=> Diphosphate + Deamino-NAD+ (R03005, EC 2.7.7.18). Catalysed by nicotinate-nucleotide adenylyltransferase: nadD (QIA34_04505).
- Deamino-NAD+ <=> NAD+. ATP + Deamino-NAD+ + L-Glutamine + H2O <=> AMP + Diphosphate + NAD+ + L-Glutamate (R00257, EC 6.3.5.1). Catalysed by NAD+ synthase (glutamine-hydrolysing): nadE (QIA34_03155).
- Anthraniloyl-CoA <=> 2-Methylquinolin-4-ol. Anthraniloyl-CoA + 2 Malonyl-CoA <=> 2-Methylquinolin-4-ol + 3 CO2 + 3 CoA (R12049, EC 2.3.1.-). Catalysed by acyl carrier protein: acpP (QIA34_04100).
- D-Glucose 1-phosphate <=> UDP-glucose. UTP + D-Glucose 1-phosphate <=> Diphosphate + UDP-glucose (R00289, EC 2.7.7.9). Catalysed by UTP--glucose-1-phosphate uridylyltransferase: QIA34_00580, QIA34_01585.
- Adenosine <=> Inosine. Adenosine + H2O <=> Inosine + Ammonia (R01560, EC 3.5.4.4). Catalysed by purine-nucleoside/S-methyl-5'-thioadenosine phosphorylase / adenosine deaminase: pgeF.
- Inosine <=> Hypoxanthine. Inosine + Orthophosphate <=> Hypoxanthine + alpha-D-Ribose 1-phosphate (R01863, EC 2.4.2.1). Catalysed by purine-nucleoside/S-methyl-5'-thioadenosine phosphorylase / adenosine deaminase: pgeF.
- Thiamin monophosphate <=> Thiamine. Thiamin monophosphate + H2O <=> Thiamine + Orthophosphate (R02135, EC 3.1.3.100). Catalysed by ribosome biogenesis GTPase / thiamine phosphate phosphatase: rsgA (QIA34_01050).
- dTMP <=> dTDP. ATP + dTMP <=> ADP + dTDP (R02094, EC 2.7.4.9). Catalysed by dTMP kinase: tmk (QIA34_04565).
- dTDP <=> dTTP. ATP + dTDP <=> ADP + dTTP (R02093, EC 2.7.4.6). Catalysed by nucleoside-diphosphate kinase: QIA34_02885.
- UDP-N-acetyl-alpha-D-glucosamine <=> UDP-N-acetyl-3-(1-carboxyvinyl)-D-glucosamine. Phosphoenolpyruvate + UDP-N-acetyl-alpha-D-glucosamine <=> UDP-N-acetyl-3-(1-carboxyvinyl)-D-glucosamine + Orthophosphate (R00660, EC 2.5.1.7). Catalysed by UDP-N-acetylglucosamine 1-carboxyvinyltransferase: murA (QIA34_02925).
- UDP-N-acetyl-3-(1-carboxyvinyl)-D-glucosamine <=> UDP-N-acetylmuramate. UDP-N-acetylmuramate + NAD+ <=> UDP-N-acetyl-3-(1-carboxyvinyl)-D-glucosamine + NADH + H+ (R03191, EC 1.3.1.98). Catalysed by UDP-N-acetylmuramate dehydrogenase: murB (QIA34_03540).
- UDP-N-acetyl-3-(1-carboxyvinyl)-D-glucosamine <=> UDP-N-acetylmuramate. UDP-N-acetylmuramate + NADP+ <=> UDP-N-acetyl-3-(1-carboxyvinyl)-D-glucosamine + NADPH + H+ (R03192, EC 1.3.1.98). Catalysed by UDP-N-acetylmuramate dehydrogenase: murB.
- Carbamoyl phosphate <=> L-Citrulline. Carbamoyl phosphate + L-Ornithine <=> Orthophosphate + L-Citrulline (R01398, EC 2.1.3.3). Catalysed by ornithine carbamoyltransferase: argF (QIA34_04810).
- 1D-myo-Inositol 3-phosphate <=> myo-Inositol. 1D-myo-Inositol 3-phosphate + H2O <=> myo-Inositol + Orthophosphate (R01187, EC 3.1.3.25). Catalysed by myo-inositol-1(or 4)-monophosphatase: QIA34_03160.
- sn-Glycerol 3-phosphate <=> 1-Acyl-sn-glycerol 3-phosphate. sn-Glycerol 3-phosphate + Acyl-CoA <=> 1-Acyl-sn-glycerol 3-phosphate + CoA (R00851, EC 2.3.1.15). Catalysed by glycerol-3-phosphate O-acyltransferase: QIA34_02175.
- 1-Acyl-sn-glycerol 3-phosphate <=> Phosphatidate. Phosphatidate + CoA <=> 1-Acyl-sn-glycerol 3-phosphate + Acyl-CoA (R02241, EC 2.3.1.51). Catalysed by 1-acyl-sn-glycerol-3-phosphate acyltransferase: QIA34_00750.
- Phosphatidate <=> CDP-diacylglycerol. CTP + Phosphatidate <=> Diphosphate + CDP-diacylglycerol (R01799, EC 2.7.7.41). Catalysed by phosphatidate cytidylyltransferase: QIA34_01150.
- Starch <=> D-Glucose 1-phosphate. Starch + Orthophosphate <=> Amylose + D-Glucose 1-phosphate (R02111, EC 2.4.1.1). Catalysed by 4-alpha-glucanotransferase: malQ (QIA34_01370).
- UDP-glucuronate <=> UDP-D-galacturonate (R01385, EC 5.1.3.6). Catalysed by UDP-glucuronate 4-epimerase: QIA34_02765.
- Hexadecanoic acid <=> Palmitoyl-CoA. ATP + Hexadecanoic acid + CoA <=> AMP + Palmitoyl-CoA + Diphosphate (R01280, EC 6.2.1.3). Catalysed by long-chain-fatty-acid---CoA ligase: QIA34_01240, QIA34_03515.
- D-Ribose 5-phosphate <=> 5-Phospho-alpha-D-ribose 1-diphosphate. ATP + D-Ribose 5-phosphate <=> AMP + 5-Phospho-alpha-D-ribose 1-diphosphate (R01049, EC 2.7.6.1). Catalysed by ribose-phosphate pyrophosphokinase: QIA34_03265.
- CoA <=> Acyl-carrier protein. CoA + Apo-[acyl-carrier protein] <=> Adenosine 3',5'-bisphosphate + Acyl-carrier protein (R01625, EC 2.7.8.7). Catalysed by holo-[acyl-carrier protein] synthase: QIA34_00615.
- Propanoyl-CoA <=> Propanoyl phosphate. Propanoyl-CoA + Orthophosphate <=> Propanoyl phosphate + CoA (R00921, EC 2.3.1.8). Catalysed by phosphate acetyltransferase: pta.
- L-Glutamate <=> D-Glutamate (R00260, EC 5.1.1.3). Catalysed by glutamate racemase: murI (QIA34_01055).
- Pyridoxine <=> Pyridoxine phosphate. ATP + Pyridoxine <=> ADP + Pyridoxine phosphate (R01909, EC 2.7.1.35). Catalysed by pyridoxine kinase: QIA34_04430.
- alpha-D-Ribose 1,2-cyclic phosphate 5-phosphate <=> D-Ribose 1,5-bisphosphate. alpha-D-Ribose 1,2-cyclic phosphate 5-phosphate + H2O <=> D-Ribose 1,5-bisphosphate (R10205, EC 3.1.4.55). Catalysed by phosphoribosyl 1,2-cyclic phosphate phosphodiesterase: QIA34_03200.
- Acetyl phosphate <=> Acetate. Acetyl phosphate + H2O <=> Acetate + Orthophosphate (R00317, EC 3.6.1.7). Catalysed by acylphosphatase: QIA34_00005.
- Pyruvate <=> (S)-Lactate. (S)-Lactate + NAD+ <=> Pyruvate + NADH + H+ (R00703, EC 1.1.1.27). Catalysed by L-lactate dehydrogenase: QIA34_00990.
- D-Alanine <=> D-Alanyl-D-alanine. ATP + 2 D-Alanine <=> ADP + Orthophosphate + D-Alanyl-D-alanine (R01150, EC 6.3.2.4). Catalysed by D-alanine-D-alanine ligase: QIA34_01535.
- Phosphoenolpyruvate <=> Pyruvate. Nucleoside triphosphate + Pyruvate <=> NDP + Phosphoenolpyruvate (R02320, EC 2.7.1.40). Catalysed by pyruvate kinase: pyk.
